bin50.mdl (vicru93/Community-scale-metabolic-modelling-in-AD): Transport, extracellular
Organism: an organism or community that the file does not name
9 reactions and 16 genes.
The model file names no subsystems; reactions are grouped by the subsystem or pathway that their identifiers have in BiGG, VMH, KEGG or MetaCyc, so a group may be only a fragment of its pathway.

1. Transport of succinate, extracellular, EC 2.A.56.-.-
   Succinate [extracellular space] + H+ [extracellular space] <=> Succinate [cytosol] + H+ [cytosol]
   Genes: bin50.fa_assembly.RAST.CDS.610_mRNA and bin50.fa_assembly.RAST.CDS.606_mRNA and bin50.fa_assembly.RAST.CDS.606 and bin50.fa_assembly.RAST.CDS.1625_mRNA and bin50.fa_assembly.RAST.CDS.1625 and bin50.fa_assembly.RAST.CDS.610

2. potassium irreversible transport via proton symporter, EC 2.A.37.-.-
   H+ [extracellular space] + K+ [extracellular space] <=> H+ [cytosol] + K+ [cytosol]
   Genes: (bin50.fa_assembly.RAST.CDS.1958 and bin50.fa_assembly.RAST.CDS.1958_mRNA) or (bin50.fa_assembly.RAST.CDS.1957 and bin50.fa_assembly.RAST.CDS.1957_mRNA)

3. Hypoxanthine ion-coupled transport
   H+ [extracellular space] + HYXN [extracellular space] <=> H+ [cytosol] + HYXN [cytosol]
   Genes: bin50.fa_assembly.RAST.CDS.1370_mRNA and bin50.fa_assembly.RAST.CDS.1370

4. choline transport via proton symport (periplasm)
   H+ [extracellular space] + Choline [extracellular space] <=> H+ [cytosol] + Choline [cytosol]
   Genes: bin50.fa_assembly.RAST.CDS.1655 and bin50.fa_assembly.RAST.CDS.1655_mRNA

5. Cob(1)alamin transport via ABC system (periplasm), EC 3.6.3.33
   H2O [cytosol] + ATP [cytosol] + Cbl [extracellular space] => ADP [cytosol] + Phosphate [cytosol] + H+ [cytosol] + Cbl [cytosol]
   Genes: bin50.fa_assembly.RAST.CDS.1825 and bin50.fa_assembly.RAST.CDS.1825_mRNA

6. O2 transport via diffusion
   O2 [extracellular space] => O2 [cytosol]

7. acetaldehyde transport via diffusion (extracellular to periplasm)
   Acetaldehyde [cytosol] <=> Acetaldehyde [extracellular space]

8. h2s transport (periplasm)
   H2S [cytosol] <=> H2S [extracellular space]

9. NADP transporter
   NADP [extracellular space] => NADP [cytosol]